GCF_001423985 (apachecolab/GEM-Generation-Pipeline): ATP-driven transport
Organism: an organism or community that the file does not name
11 reactions and 3 genes.
The model file names no subsystems; reactions are grouped by the subsystem or pathway that their identifiers have in BiGG, VMH, KEGG or MetaCyc, so a group may be only a fragment of its pathway.

1. L-arginine transport via ABC system (ARGabc), EC 3.6.3.21
   L-Arginine [extracellular space] + ATP [cytosol] + H2O [cytosol] → ADP [cytosol] + L-Arginine [cytosol] + H+ [cytosol] + Phosphate [cytosol]
   Genes: WP_056072895.1

2. L-asparagine transport via ABC system (ASNabc)
   L-Asparagine [extracellular space] + ATP [cytosol] + H2O [cytosol] → ADP [cytosol] + L-Asparagine [cytosol] + H+ [cytosol] + Phosphate [cytosol]
   Genes: WP_056072895.1

3. Glycine transport via ABC system (GLYabc)
   ATP [cytosol] + Glycine [extracellular space] + H2O [cytosol] → ADP [cytosol] + Glycine [cytosol] + H+ [cytosol] + Phosphate [cytosol]
   Genes: WP_056072895.1

4. L-lysine transport via ABC system (LYSabc), EC 3.6.3.21
   ATP [cytosol] + H2O [cytosol] + L-Lysine [extracellular space] → ADP [cytosol] + H+ [cytosol] + L-Lysine [cytosol] + Phosphate [cytosol]
   Genes: WP_056072895.1

5. NAabc
   ATP [cytosol] + H2O [cytosol] + Sodium [extracellular space] → ADP [cytosol] + H+ [cytosol] + Sodium [cytosol] + Phosphate [cytosol]
   Genes: WP_056072363.1

6. NO3abc
   ATP [cytosol] + H2O [cytosol] + Nitrate [extracellular space] → ADP [cytosol] + H+ [cytosol] + Nitrate [cytosol] + Phosphate [cytosol]
   Genes: WP_056068398.1

7. PHEabc
   ATP [cytosol] + H2O [cytosol] + L-Phenylalanine [extracellular space] → ADP [cytosol] + H+ [cytosol] + L-Phenylalanine [cytosol] + Phosphate [cytosol]
   Genes: WP_056072895.1

8. L-serine transport via ABC system (SERabc)
   ATP [cytosol] + H2O [cytosol] + L-Serine [extracellular space] → ADP [cytosol] + H+ [cytosol] + Phosphate [cytosol] + L-Serine [cytosol]
   Genes: WP_056072895.1

9. L-threonine transport via ABC system (THRabc)
   ATP [cytosol] + H2O [cytosol] + L-Threonine [extracellular space] → ADP [cytosol] + H+ [cytosol] + Phosphate [cytosol] + L-Threonine [cytosol]
   Genes: WP_056072895.1

10. TRPabc
   ATP [cytosol] + H2O [cytosol] + L-Tryptophan [extracellular space] → ADP [cytosol] + H+ [cytosol] + Phosphate [cytosol] + L-Tryptophan [cytosol]
   Genes: WP_056072895.1

11. TYRabc
   ATP [cytosol] + H2O [cytosol] + L-Tyrosine [extracellular space] → ADP [cytosol] + H+ [cytosol] + Phosphate [cytosol] + L-Tyrosine [cytosol]
   Genes: WP_056072895.1

Genes: WP_056072895.1, WP_056072363.1, WP_056068398.1